D-Glutamine and D-glutamate metabolism in Magnetospirillum magneticum (strain AMB-1 / ATCC 700264)
Subsystem of Path2Models BMID000000141680, a genome-scale metabolic model of Magnetospirillum magneticum (strain AMB-1 / ATCC 700264). It holds 6 reactions and 30 genes.
The model assigns no subsystems; reactions are grouped by the KEGG pathway of their KEGG reaction, so a group may be only a fragment of its pathway. Arrows are two-way because the pipeline did not curate directions.

1. UDP-N-acetylmuramoyl-L-alanine:D-glutamate ligase(ADP-forming) (MNXR5205_i), EC 6.3.2.9
   H(+) + ADP + phosphate + UDP-N-acetylmuramoyl-L-alanyl-D-glutamate(4-) ⇌ UDP-N-acetylmuramoyl-L-alaninate(3-) + ATP + D-glutamate  (intracellular)
   Genes: amb3846 or MetaCyc_GJNU_3892_MONOMER

2. glutamate racemase (MNXR31606_i), EC 5.1.1.3
   L-glutamate ⇌ D-glutamate  (intracellular)
   Genes: amb3526 or amb3579 or MetaCyc_GJNU_3569_MONOMER or MetaCyc_GJNU_3622_MONOMER

3. UDP-N-acetylmuramate:L-alanine ligase (ADP-forming) (MNXR55986_i), EC 6.3.2.8
   H(+) + UDP-N-acetylmuramoyl-L-alaninate(3-) + ADP + phosphate ⇌ ATP + L-alanine zwitterion + UDP-N-acetyl-alpha-D-muramate  (intracellular)
   Genes: amb0166 or amb3849 or MetaCyc_GJNU_167_MONOMER or MetaCyc_GJNU_3895_MONOMER

4. L-Glutamine amidohydrolase (MNXR32746_i), EC 1.4.1.13, 1.4.7.1, 3.5.1.2, 3.5.1.38, 4.3.3.6, 6.3.5.4, 6.3.5.5
   H2O + L-glutamine zwitterion ⇌ NH4(+) + L-glutamate  (intracellular)
   Genes: amb0696 or MetaCyc_GJNU_43_MONOMER or MetaCyc_GJNU_106_MONOMER or MetaCyc_GJNU_120_MONOMER or MetaCyc_GJNU_526_MONOMER or MetaCyc_GJNU_708_MONOMER or MetaCyc_GJNU_1282_MONOMER or MetaCyc_GJNU_1478_MONOMER or MetaCyc_GJNU_3417_MONOMER or MetaCyc_GJNU_4068_MONOMER or MetaCyc_GJNU_84_MONOMER or MetaCyc_GJNU_527_MONOMER or MetaCyc_GJNU_709_MONOMER

5. L-glutamate:NAD+ oxidoreductase (deaminating) (MNXR32818_i), EC 1.4.1.2, 1.4.1.3, 1.4.1.4
   H2O + NAD(+) + L-glutamate ⇌ H(+) + NADH(2-) + NH4(+) + 2-oxoglutarate  (intracellular)
   Genes: amb0031 or amb0521 or amb0522 or amb0555 or amb2331 or amb2332 or MetaCyc_GJNU_32_MONOMER

6. L-Glutamate:NADP+ oxidoreductase (deaminating) (MNXR33333_i), EC 1.4.1.13, 1.4.1.2, 1.4.1.3, 1.4.1.4
   H2O + NADP(+) + L-glutamate ⇌ H(+) + NH4(+) + 2-oxoglutarate + NADPH  (intracellular)
   Genes: amb0031 or amb0521 or amb0522 or amb0555 or amb2331 or amb2332 or MetaCyc_GJNU_526_MONOMER or MetaCyc_GJNU_3417_MONOMER or MetaCyc_GJNU_527_MONOMER

Genes: amb0031, amb0521, amb0522, amb0555, amb2331, amb2332, MetaCyc_GJNU_32_MONOMER, amb0166, amb3849, MetaCyc_GJNU_167_MONOMER, MetaCyc_GJNU_3895_MONOMER, amb3846, MetaCyc_GJNU_3892_MONOMER, amb3526, amb3579, MetaCyc_GJNU_3569_MONOMER, MetaCyc_GJNU_3622_MONOMER, amb0696, MetaCyc_GJNU_43_MONOMER, MetaCyc_GJNU_106_MONOMER, MetaCyc_GJNU_120_MONOMER, MetaCyc_GJNU_526_MONOMER, MetaCyc_GJNU_708_MONOMER, MetaCyc_GJNU_1282_MONOMER, MetaCyc_GJNU_1478_MONOMER, MetaCyc_GJNU_3417_MONOMER, MetaCyc_GJNU_4068_MONOMER, MetaCyc_GJNU_84_MONOMER, MetaCyc_GJNU_527_MONOMER, MetaCyc_GJNU_709_MONOMER